CoA synthesis in Phocaeicola massiliensis
Subsystem of Bacteroides_massiliensis_B846dnLKV334 (opencobra/cobratoolbox), a genome-scale metabolic model of Phocaeicola massiliensis. It holds 11 reactions and 14 genes.

reaction | equation | compartment | EC | gene rule | PMID
ACPS1: acyl-carrier protein synthase | CoA + apoprotein → H+ + acyl carrier protein + adenosine 3',5'-bismonophosphate(4-) | cytosol | 2.7.8.7 | g.29559.CDS.1762 | -
2DHPL: 2 dehydropantoate formaldehyde lyase 3 methyl 2 oxobutanoate forming | 2-Dehydropantoate ⇌ 3-methyl-2-oxobutanoate + formaldehyde | cytosol | - | g.29559.CDS.3711 or g.29559.CDS.3477 | -
MOHMT: 3-methyl-2-oxobutanoate hydroxymethyltransferase | H2O + 3-methyl-2-oxobutanoate + 5,10-Methylenetetrahydrofolate → 2-Dehydropantoate + 5,6,7,8-Tetrahydrofolate | cytosol | 2.1.2.11 | 1121098.3.peg.856 | -
DPRr: 2 dehydropantoate 2 reductase | H+ + NADPH + 2-Dehydropantoate ⇌ NADP+ + (R)-Pantoate | cytosol | - | 1121098.3.peg.3918 | -
PANTS: pantothenate synthase | ATP + beta-alanine + (R)-Pantoate → H+ + AMP + Diphosphate + (R)-Pantothenate | cytosol | 6.3.2.1 | 1121098.3.peg.1823 | -
PNTK: pantothenate kinase | ATP + (R)-Pantothenate → H+ + ADP + D-4'-Phosphopantothenate | cytosol | 2.7.1.33 | 1121098.3.peg.1494 or 1121098.3.peg.557 | -
PPNCL3: phosphopantothenate-cysteine ligase | ATP + L-cysteine + D-4'-Phosphopantothenate → H+ + AMP + Diphosphate + N-((R)-4-Phosphopantothenoyl)-L-cysteine | cytosol | 6.3.2, 6.3.2.5 | 1121098.3.peg.897 | -
PPCDC: phosphopantothenoylcysteine decarboxylase | H+ + N-((R)-4-Phosphopantothenoyl)-L-cysteine → CO2 + Pantetheine 4'-phosphate | cytosol | 4.1.1.36 | 1121098.3.peg.897 | -
PTPAT: Phosphopantetheine adenylyltransferase (EC 2.7.7.3) | H+ + ATP + Pantetheine 4'-phosphate → Diphosphate + Dephospho-CoA | cytosol | - | 1121098.3.peg.2532 or 1121098.3.peg.2796 or 1121098.3.peg.3950 | -
DPCOAK: dephospho-CoA kinase | ATP + Dephospho-CoA → H+ + ADP + CoA | cytosol | 2.7.1.24 | 1121098.3.peg.1838 | -
r0671: (R)-4-Phosphopantothenate:L-cysteine ligase EC:6.3.2.5 | CTP + L-cysteine + D-4'-Phosphopantothenate → H+ + Diphosphate + CMP + N-((R)-4-Phosphopantothenoyl)-L-cysteine | cytosol | - | g.29559.CDS.255 | -